Path2Models BMID000000142810: Phenylalanine, tyrosine and tryptophan biosynthesis
Organism: Thermus thermophilus (strain SG0.5JP17-16)
29 reactions and 21 genes.
The model assigns no subsystems; reactions are grouped by the KEGG pathway of their KEGG reaction, so a group may be only a fragment of its pathway. Arrows are two-way because the pipeline did not curate directions.

- H2O + D-glyceraldehyde 3-phosphate + L-tryptophan zwitterion <-> L-serine + (1S,2R)-1-C-(indol-3-yl)glycerol 3-phosphate(2-) in the intracellular. L-serine hydro-lyase [adding 1-C-(indol-3-yl)glycerol 3-phosphate; L-tryptophan and glyceraldehyde-3-phosphate-forming] (EC 4.2.1.20), encoded by Ththe16_1104 or Ththe16_1105.
- indole + D-glyceraldehyde 3-phosphate <-> (1S,2R)-1-C-(indol-3-yl)glycerol 3-phosphate(2-) in the intracellular. (1S,2R)-1-C-(indol-3-yl)glycerol 3-phosphate D-glyceraldehyde-3-phosphate-lyase (EC 4.1.2.8, 4.2.1.20), encoded by Ththe16_1104.
- H(+) + 1-(2-carboxylatophenylamino)-1-deoxy-D-ribulose 5-phosphate(3-) <-> CO(2) + H2O + (1S,2R)-1-C-(indol-3-yl)glycerol 3-phosphate(2-) in the intracellular. 1-(2-Carboxyphenylamino)-1-deoxy-D-ribulose-5-phosphate carboxy-lyase(cyclizing) (EC 4.1.1.48), encoded by Ththe16_1178.
- H(+) + prephenate <-> CO(2) + H2O + keto-phenylpyruvate in the intracellular. prephenate hydro-lyase (decarboxylating; phenylpyruvate-forming) (EC 1.3.1.12, 4.2.1.51, 4.2.1.91), encoded by Ththe16_1114.
- H(+) + L-arogenate(1-) <-> CO(2) + H2O + L-phenylalanine in the intracellular. L-arogenate hydro-lyase (decarboxylating; L-phenylalanine-forming) (EC 4.2.1.51, 4.2.1.91), encoded by Ththe16_1114.
- prephenate + NAD(+) <-> NADH(2-) + CO(2) + 3-(4-hydroxyphenyl)pyruvate in the intracellular. Prephenate:NAD+ oxidoreductase(decarboxylating) (EC 1.3.1.12, 1.3.1.43, 1.3.1.52), encoded by Ththe16_0804.
- 2-oxoglutarate + L-tyrosine zwitterion <-> 3-(4-hydroxyphenyl)pyruvate + L-glutamate in the intracellular. L-tyrosine:2-oxoglutarate aminotransferase (EC 2.6.1.1, 2.6.1.5, 2.6.1.57, 2.6.1.9), encoded by Ththe16_0341 or Ththe16_0428 or Ththe16_2306.
- CO(2) + 3-(4-hydroxyphenyl)pyruvate + NADPH <-> NADP(+) + prephenate in the intracellular. Prephenate:NADP+ oxidoreductase(decarboxylating) (EC 1.3.1.13, 1.3.1.43), encoded by Ththe16_0804.
- H(+) + NADPH + 3-Dehydroshikimate <-> NADP(+) + shikimate in the intracellular. Shikimate:NADP+ 3-oxidoreductase (EC 1.1.1.25, 1.1.1.282), encoded by Ththe16_1062.
- H(+) + 3-phosphoshikimate + ADP <-> ATP + shikimate in the intracellular. ATP:shikimate 3-phosphotransferase (EC 2.7.1.71), encoded by Ththe16_1395.
- 3-Dehydroshikimate + pyrroloquinoline quinol(3-) <-> pyrroloquinoline quinone + shikimate in the intracellular. Shikimate:pyrroloquinoline-quinone 3-oxidoreductase (EC 1.1.5.8, 1.1.99.25), encoded by Ththe16_1062.
- H(+) + NADH(2-) + 3-Dehydroshikimate <-> shikimate + NAD(+) in the intracellular. shikimate:NAD+ 3-oxidoreductase (EC 1.1.1.-, 1.1.1.25, 1.1.1.282), encoded by Ththe16_1062.
- H2O + NAD(+) + L-phenylalanine <-> H(+) + NADH(2-) + NH4(+) + keto-phenylpyruvate in the intracellular. L-phenylalanine:NAD+ oxidoreductase (deaminating) (EC 1.4.1.20, 1.4.1.9), encoded by Ththe16_0341 or Ththe16_0428 or Ththe16_2306.
- H(+) + anthranilate + H2O + pyruvate <-> NH4(+) + chorismate(2-) in the intracellular. chorismate pyruvate-lyase (amino-accepting; anthranilate-forming) (EC 4.1.3.27), encoded by Ththe16_1860 or Ththe16_1861.
- chorismate(2-) + phosphate <-> 5-O-(1-carboxylatovinyl)-3-phosphonatoshikimate in the intracellular. 5-O-(1-Carboxyvinyl)-3-phosphoshikimate phosphate-lyase (chorismate-forming) (EC 4.2.3.5), encoded by Ththe16_1394.
- 3-phosphoshikimate + phosphoenolpyruvate <-> 5-O-(1-carboxylatovinyl)-3-phosphonatoshikimate + phosphate in the intracellular. Phosphoenolpyruvate:3-phosphoshikimate 5-O-(1-carboxyvinyl)-transferase (EC 2.5.1.19), encoded by Ththe16_0457.
- H(+) + anthranilate + pyruvate + L-glutamate <-> chorismate(2-) + L-glutamine zwitterion in the intracellular. Chorismate pyruvate-lyase (amino-accepting) (EC 4.1.3.27), encoded by Ththe16_1860 or Ththe16_1861.
- chorismate(2-) <-> prephenate in the intracellular. Chorismate pyruvatemutase (EC 5.4.99.5), encoded by Ththe16_0388 or Ththe16_0871.
- H2O + dioxygen + L-phenylalanine <-> NH4(+) + keto-phenylpyruvate + hydrogen peroxide in the intracellular. L-Phenylalanine:oxygen oxidoreductase (deaminating) (EC 1.4.3.2), encoded by Ththe16_0341 or Ththe16_0428 or Ththe16_2306.
- H(+) + H2O + dioxygen + L-tyrosine zwitterion <-> H(+) + NH4(+) + 3-(4-hydroxyphenyl)pyruvate + hydrogen peroxide in the intracellular. L-Tyrosine:oxygen oxidoreductase (deaminating) (EC 1.4.3.2), encoded by Ththe16_0341 or Ththe16_0428 or Ththe16_2306.
- pyruvate + L-tyrosine zwitterion <-> 3-(4-hydroxyphenyl)pyruvate + L-alanine zwitterion in the intracellular. L-tyrosine:pyruvate aminotransferase (EC 2.6.1.58), encoded by Ththe16_0341 or Ththe16_0428 or Ththe16_2306.
- pyruvate + L-phenylalanine <-> keto-phenylpyruvate + L-alanine zwitterion in the intracellular. L-phenylalanine:pyruvate aminotransferase (EC 2.6.1.58), encoded by Ththe16_0341 or Ththe16_0428 or Ththe16_2306.
- 2-oxoglutarate + L-phenylalanine <-> keto-phenylpyruvate + L-glutamate in the intracellular. L-Phenylalanine:2-oxoglutarate aminotransferase (EC 2.6.1.1, 2.6.1.24, 2.6.1.42, 2.6.1.5, 2.6.1.57, 2.6.1.58, 2.6.1.60, 2.6.1.7, 2.6.1.9), encoded by Ththe16_0428 or Ththe16_2306 or Ththe16_0341.
- H2O + L-tryptophan zwitterion <-> indole + L-serine in the intracellular. L-serine hydro-lyase (adding indole; L-tryptophan-forming) (EC 4.2.1.122, 4.2.1.20), encoded by Ththe16_1105 or Ththe16_1104.
- H2O + D-erythrose 4-phosphate(2-) + phosphoenolpyruvate <-> 7-phospho-2-dehydro-3-deoxy-D-arabino-heptonate + phosphate in the intracellular. Phosphoenolpyruvate:D-erythrose-4-phosphate C-(1-carboxyvinyl)transferase (phosphate hydrolysing, 2-carboxy-2-oxoethyl-forming) (EC 2.5.1.54, 4.1.2.15), encoded by Ththe16_0388 or Ththe16_0805.
- (-)-3-dehydroquinate + phosphate <-> 7-phospho-2-dehydro-3-deoxy-D-arabino-heptonate in the intracellular. 2-Dehydro-3-deoxy-D-arabino-heptonate 7-phosphate phosphate-lyase (cyclyzing) (EC 4.2.3.4, 4.6.1.3), encoded by Ththe16_1396.
- anthranilate + 5-phosphoribosyl diphosphate <-> diphosphate(3-) + N-(5-phosphonato-beta-D-ribosyl)anthranilate in the intracellular. N-(5-Phospho-D-ribosyl)anthranilate:pyrophosphate phosphoribosyl-transferase (EC 2.4.2.18), encoded by Ththe16_1859.
- N-(5-phosphonato-beta-D-ribosyl)anthranilate <-> 1-(2-carboxylatophenylamino)-1-deoxy-D-ribulose 5-phosphate(3-) in the intracellular. N-(5-Phospho-beta-D-ribosyl)anthranilate ketol-isomerase (EC 5.3.1.24), encoded by Ththe16_0310.
- H2O + 3-Dehydroshikimate <-> (-)-3-dehydroquinate in the intracellular. 3-Dehydroquinate hydro-lyase (EC 4.2.1.10), encoded by Ththe16_1365.